One subsystem of Lu2021-Genome scale metabolic models for yeast species of clade Pichiaceae (rpazuki/Organisms-Of-Interest), a genome-scale metabolic model of an organism or community that the file does not name: 562 reactions and 32 genes (part 1 of 5).

1. ethanolamine kinase, EC 2.7.1.32, 2.7.1.82
   ATP + ethanolamine => ADP + H+ + O-phosphoethanolamine  (cytoplasm)
   Genes: YLR133W [Komagataella_pastoris@Seq_479] or Komagataella_pastoris@Seq_2433
   Evidence: PMID 9506987

2. phosphoethanolamine cytidyltransferase, EC 2.7.7.14
   CTP + H+ + O-phosphoethanolamine => CDP-ethanolamine + diphosphate  (cytoplasm)
   Genes: YGR007W [Komagataella_pastoris@Seq_404]

3. glycerol-3-phosphate dehydrogenase (fad), EC 1.1.5.3
   FAD + glycerol 3-phosphate => dihydroxyacetone phosphate + FADH2  (mitochondrion)
   Genes: YIL155C [Komagataella_pastoris@Seq_2364]

4. glycerophosphodiester phosphodiesterase (glycerophosphocholine), EC 3.1.4.46
   H2O + sn-glycero-3-phosphocholine => choline + glycerol 3-phosphate + H+  (cytoplasm)
   Genes: YPL110C [Komagataella_pastoris@Seq_1522] or YPL110C [Komagataella_pastoris@Seq_790]
   Evidence: PMID 16141200

5. choline kinase, EC 2.7.1.32
   ATP + choline => ADP + choline phosphate + H+  (cytoplasm)
   Genes: YLR133W [Komagataella_pastoris@Seq_479]
   Evidence: PMID 10329685

6. choline phosphate cytididyltransferase, EC 2.7.7.15
   choline phosphate + CTP + H+ => CDP-choline + diphosphate  (cytoplasm)
   Genes: YGR202C [Komagataella_pastoris@Seq_4202]

7. glycerol-3-phosphate acyltransferase (16:0), ER membrane, EC 2.3.1.15, 2.3.1.42
   palmitoyl-CoA + glycerol 3-phosphate => coenzyme A + 1-acyl-sn-glycerol 3-phosphate (16:0)  (endoplasmic reticulum membrane)
   Genes: YBL011W [Komagataella_pastoris@Seq_2817] or YBL011W [Komagataella_pastoris@Seq_3260]
   Evidence: PMID 22345606

8. 1-acyl-sn-glycerol-3-phosphate acyltransferase (1-16:0, 2-16:1), ER membrane, EC 2.3.1.23, 2.3.1.51
   palmitoleoyl-CoA(4-) + 1-acyl-sn-glycerol 3-phosphate (16:0) => coenzyme A + phosphatidate (1-16:0, 2-16:1)  (endoplasmic reticulum membrane)
   Genes: YOR175C [Komagataella_pastoris@Seq_3720]
   Evidence: PMID 22345606

9. PA phosphatase (1-16:0, 2-16:1), ER membrane, EC 3.1.3.4
   H2O + phosphatidate (1-16:0, 2-16:1) => phosphate + diglyceride (1-16:0, 2-16:1)  (endoplasmic reticulum membrane)
   Genes: YMR165C [Komagataella_pastoris@Seq_2409]
   Evidence: PMID 22345606

10. DAG kinase (1-16:0, 2-16:1), ER membrane, EC 2.7.1.174
   diglyceride (1-16:0, 2-16:1) + CTP => H+ + phosphatidate (1-16:0, 2-16:1) + CDP  (endoplasmic reticulum membrane)
   Genes: YOR311C [Komagataella_pastoris@Seq_798]
   Evidence: PMID 22345606

11. CDP-diacylglycerol synthase (1-16:0, 2-16:1), ER membrane, EC 2.7.7.41
   H+ + phosphatidate (1-16:0, 2-16:1) + CTP <=> diphosphate + CDP-diacylglycerol (1-16:0, 2-16:1)  (endoplasmic reticulum membrane)
   Genes: YBR029C [Komagataella_pastoris@Seq_791]
   Evidence: PMID 22345606

12. PS synthase (1-16:0, 2-16:1), ER membrane, EC 2.7.8.8
   CDP-diacylglycerol (1-16:0, 2-16:1) + L-serine => H+ + CMP + phosphatidyl-L-serine (1-16:0, 2-16:1)  (endoplasmic reticulum membrane)
   Genes: YER026C [Komagataella_pastoris@Seq_644]
   Evidence: PMID 22345606

13. ethanolaminephosphotransferase (1-16:0, 2-16:1), ER membrane, EC 2.7.8.1, 2.7.8.2
   diglyceride (1-16:0, 2-16:1) + CDP-ethanolamine => H+ + CMP + phosphatidylethanolamine (1-16:0, 2-16:1)  (endoplasmic reticulum membrane)
   Genes: YNL130C [Komagataella_pastoris@Seq_4160]
   Evidence: PMID 22345606

14. PE methyltransferase (1-16:0, 2-16:1), ER membrane, EC 2.1.1.17, 2.1.1.71
   phosphatidylethanolamine (1-16:0, 2-16:1) + S-adenosyl-L-methionine => H+ + S-adenosyl-L-homocysteine + phosphatidyl-N-methylethanolamine (1-16:0, 2-16:1)  (endoplasmic reticulum membrane)
   Genes: YGR157W [Komagataella_pastoris@Seq_1633] or YJR073C [Komagataella_pastoris@Seq_2660]
   Evidence: PMID 22345606

15. phosphatidyl-N-methylethanolamine methyltransferase (1-16:0, 2-16:1), ER membrane, EC 2.1.1.17, 2.1.1.71
   S-adenosyl-L-methionine + phosphatidyl-N-methylethanolamine (1-16:0, 2-16:1) => H+ + S-adenosyl-L-homocysteine + phosphatidyl-N,N-dimethylethanolamine (1-16:0, 2-16:1)  (endoplasmic reticulum membrane)
   Genes: YJR073C [Komagataella_pastoris@Seq_2660]
   Evidence: PMID 22345606

16. phosphatidyl-N,N-dimethylethanolamine methyltransferase (1-16:0, 2-16:1), ER membrane, EC 2.1.1.17, 2.1.1.71
   S-adenosyl-L-methionine + phosphatidyl-N,N-dimethylethanolamine (1-16:0, 2-16:1) => H+ + S-adenosyl-L-homocysteine + phosphatidylcholine (1-16:0, 2-16:1)  (endoplasmic reticulum membrane)
   Genes: YJR073C [Komagataella_pastoris@Seq_2660]
   Evidence: PMID 22345606

17. PC phospholipase B (1-16:0, 2-16:1), ER membrane, EC 3.1.1.5
   H2O + phosphatidylcholine (1-16:0, 2-16:1) => H+ + palmitoleate + 1-acylglycerophosphocholine (16:0)  (endoplasmic reticulum membrane)
   Genes: YML059C [Komagataella_pastoris@Seq_3590]
   Evidence: PMID 22345606

18. LPC phospholipase B (16:0), ER membrane, EC 3.1.1.5
   H2O + 1-acylglycerophosphocholine (16:0) => H+ + palmitate + sn-glycero-3-phosphocholine  (endoplasmic reticulum membrane)
   Genes: YML059C [Komagataella_pastoris@Seq_3590]
   Evidence: PMID 22345606

19. cholinephosphotransferase (1-16:0, 2-16:1), ER membrane, EC 2.7.8.1, 2.7.8.2
   diglyceride (1-16:0, 2-16:1) + CDP-choline => H+ + CMP + phosphatidylcholine (1-16:0, 2-16:1)  (endoplasmic reticulum membrane)
   Genes: YNL130C [Komagataella_pastoris@Seq_4160]
   Evidence: PMID 22345606

20. 1-acyl-sn-glycerol-3-phosphate acyltransferase (1-16:0, 2-18:1), ER membrane, EC 2.3.1.23, 2.3.1.51
   oleoyl-CoA + 1-acyl-sn-glycerol 3-phosphate (16:0) => coenzyme A + phosphatidate (1-16:0, 2-18:1)  (endoplasmic reticulum membrane)
   Genes: YDL052C [Komagataella_pastoris@Seq_4552] or YOR175C [Komagataella_pastoris@Seq_3720]
   Evidence: PMID 22345606

21. PA phosphatase (1-16:0, 2-18:1), ER membrane, EC 3.1.3.4
   H2O + phosphatidate (1-16:0, 2-18:1) => phosphate + diglyceride (1-16:0, 2-18:1)  (endoplasmic reticulum membrane)
   Genes: YMR165C [Komagataella_pastoris@Seq_2409]
   Evidence: PMID 22345606

22. DAG kinase (1-16:0, 2-18:1), ER membrane, EC 2.7.1.174
   diglyceride (1-16:0, 2-18:1) + CTP => H+ + phosphatidate (1-16:0, 2-18:1) + CDP  (endoplasmic reticulum membrane)
   Genes: YOR311C [Komagataella_pastoris@Seq_798]
   Evidence: PMID 22345606

23. CDP-diacylglycerol synthase (1-16:0, 2-18:1), ER membrane, EC 2.7.7.41
   H+ + phosphatidate (1-16:0, 2-18:1) + CTP <=> diphosphate + CDP-diacylglycerol (1-16:0, 2-18:1)  (endoplasmic reticulum membrane)
   Genes: YBR029C [Komagataella_pastoris@Seq_791]
   Evidence: PMID 22345606

24. PS synthase (1-16:0, 2-18:1), ER membrane, EC 2.7.8.8
   CDP-diacylglycerol (1-16:0, 2-18:1) + L-serine => H+ + CMP + phosphatidyl-L-serine (1-16:0, 2-18:1)  (endoplasmic reticulum membrane)
   Genes: YER026C [Komagataella_pastoris@Seq_644]
   Evidence: PMID 22345606

25. ethanolaminephosphotransferase (1-16:0, 2-18:1), ER membrane, EC 2.7.8.1, 2.7.8.2
   diglyceride (1-16:0, 2-18:1) + CDP-ethanolamine => H+ + CMP + phosphatidylethanolamine (1-16:0, 2-18:1)  (endoplasmic reticulum membrane)
   Genes: YNL130C [Komagataella_pastoris@Seq_4160]
   Evidence: PMID 22345606

26. PE methyltransferase (1-16:0, 2-18:1), ER membrane, EC 2.1.1.17, 2.1.1.71
   S-adenosyl-L-methionine + phosphatidylethanolamine (1-16:0, 2-18:1) => H+ + S-adenosyl-L-homocysteine + phosphatidyl-N-methylethanolamine (1-16:0, 2-18:1)  (endoplasmic reticulum membrane)
   Genes: YGR157W [Komagataella_pastoris@Seq_1633] or YJR073C [Komagataella_pastoris@Seq_2660]
   Evidence: PMID 22345606

27. phosphatidyl-N-methylethanolamine methyltransferase (1-16:0, 2-18:1), ER membrane, EC 2.1.1.17, 2.1.1.71
   S-adenosyl-L-methionine + phosphatidyl-N-methylethanolamine (1-16:0, 2-18:1) => H+ + S-adenosyl-L-homocysteine + phosphatidyl-N,N-dimethylethanolamine (1-16:0, 2-18:1)  (endoplasmic reticulum membrane)
   Genes: YJR073C [Komagataella_pastoris@Seq_2660]
   Evidence: PMID 22345606

28. phosphatidyl-N,N-dimethylethanolamine methyltransferase (1-16:0, 2-18:1), ER membrane, EC 2.1.1.17, 2.1.1.71
   S-adenosyl-L-methionine + phosphatidyl-N,N-dimethylethanolamine (1-16:0, 2-18:1) => H+ + S-adenosyl-L-homocysteine + phosphatidylcholine (1-16:0, 2-18:1)  (endoplasmic reticulum membrane)
   Genes: YJR073C [Komagataella_pastoris@Seq_2660]
   Evidence: PMID 22345606

29. PC phospholipase B (1-16:0, 2-18:1), ER membrane, EC 3.1.1.5
   H2O + phosphatidylcholine (1-16:0, 2-18:1) => H+ + oleate + 1-acylglycerophosphocholine (16:0)  (endoplasmic reticulum membrane)
   Genes: YML059C [Komagataella_pastoris@Seq_3590]
   Evidence: PMID 22345606

30. cholinephosphotransferase (1-16:0, 2-18:1), ER membrane, EC 2.7.8.1, 2.7.8.2
   diglyceride (1-16:0, 2-18:1) + CDP-choline => H+ + CMP + phosphatidylcholine (1-16:0, 2-18:1)  (endoplasmic reticulum membrane)
   Genes: YNL130C [Komagataella_pastoris@Seq_4160]
   Evidence: PMID 22345606

31. glycerol-3-phosphate acyltransferase (16:1), ER membrane, EC 2.3.1.15, 2.3.1.42
   palmitoleoyl-CoA(4-) + glycerol 3-phosphate => coenzyme A + 1-acyl-sn-glycerol 3-phosphate (16:1)  (endoplasmic reticulum membrane)
   Genes: YBL011W [Komagataella_pastoris@Seq_2817] or YBL011W [Komagataella_pastoris@Seq_3260]
   Evidence: PMID 22345606

32. 1-acyl-sn-glycerol-3-phosphate acyltransferase (1-16:1, 2-16:1), ER membrane, EC 2.3.1.23, 2.3.1.51
   palmitoleoyl-CoA(4-) + 1-acyl-sn-glycerol 3-phosphate (16:1) => coenzyme A + phosphatidate (1-16:1, 2-16:1)  (endoplasmic reticulum membrane)
   Genes: YOR175C [Komagataella_pastoris@Seq_3720]
   Evidence: PMID 22345606

33. PA phosphatase (1-16:1, 2-16:1), ER membrane, EC 3.1.3.4
   H2O + phosphatidate (1-16:1, 2-16:1) => phosphate + diglyceride (1-16:1, 2-16:1)  (endoplasmic reticulum membrane)
   Genes: YMR165C [Komagataella_pastoris@Seq_2409]
   Evidence: PMID 22345606

34. DAG kinase (1-16:1, 2-16:1), ER membrane, EC 2.7.1.174
   diglyceride (1-16:1, 2-16:1) + CTP => H+ + phosphatidate (1-16:1, 2-16:1) + CDP  (endoplasmic reticulum membrane)
   Genes: YOR311C [Komagataella_pastoris@Seq_798]
   Evidence: PMID 22345606

35. CDP-diacylglycerol synthase (1-16:1, 2-16:1), ER membrane, EC 2.7.7.41
   H+ + phosphatidate (1-16:1, 2-16:1) + CTP <=> diphosphate + CDP-diacylglycerol (1-16:1, 2-16:1)  (endoplasmic reticulum membrane)
   Genes: YBR029C [Komagataella_pastoris@Seq_791]
   Evidence: PMID 22345606

36. PS synthase (1-16:1, 2-16:1), ER membrane, EC 2.7.8.8
   CDP-diacylglycerol (1-16:1, 2-16:1) + L-serine => H+ + CMP + phosphatidyl-L-serine (1-16:1, 2-16:1)  (endoplasmic reticulum membrane)
   Genes: YER026C [Komagataella_pastoris@Seq_644]
   Evidence: PMID 22345606

37. ethanolaminephosphotransferase (1-16:1, 2-16:1), ER membrane, EC 2.7.8.1, 2.7.8.2
   diglyceride (1-16:1, 2-16:1) + CDP-ethanolamine => H+ + CMP + phosphatidylethanolamine (1-16:1, 2-16:1)  (endoplasmic reticulum membrane)
   Genes: YNL130C [Komagataella_pastoris@Seq_4160]
   Evidence: PMID 22345606

38. PE methyltransferase (1-16:1, 2-16:1), ER membrane, EC 2.1.1.17, 2.1.1.71
   S-adenosyl-L-methionine + phosphatidylethanolamine (1-16:1, 2-16:1) => H+ + S-adenosyl-L-homocysteine + phosphatidyl-N-methylethanolamine (1-16:1, 2-16:1)  (endoplasmic reticulum membrane)
   Genes: YGR157W [Komagataella_pastoris@Seq_1633] or YJR073C [Komagataella_pastoris@Seq_2660]
   Evidence: PMID 22345606

39. phosphatidyl-N-methylethanolamine methyltransferase (1-16:1, 2-16:1), ER membrane, EC 2.1.1.17, 2.1.1.71
   S-adenosyl-L-methionine + phosphatidyl-N-methylethanolamine (1-16:1, 2-16:1) => H+ + S-adenosyl-L-homocysteine + phosphatidyl-N,N-dimethylethanolamine (1-16:1, 2-16:1)  (endoplasmic reticulum membrane)
   Genes: YJR073C [Komagataella_pastoris@Seq_2660]
   Evidence: PMID 22345606

40. phosphatidyl-N,N-dimethylethanolamine methyltransferase (1-16:1, 2-16:1), ER membrane, EC 2.1.1.17, 2.1.1.71
   S-adenosyl-L-methionine + phosphatidyl-N,N-dimethylethanolamine (1-16:1, 2-16:1) => H+ + S-adenosyl-L-homocysteine + phosphatidylcholine (1-16:1, 2-16:1)  (endoplasmic reticulum membrane)
   Genes: YJR073C [Komagataella_pastoris@Seq_2660]
   Evidence: PMID 22345606

41. PC phospholipase B (1-16:1, 2-16:1), ER membrane, EC 3.1.1.5
   H2O + phosphatidylcholine (1-16:1, 2-16:1) => H+ + palmitoleate + 1-acylglycerophosphocholine (16:1)  (endoplasmic reticulum membrane)
   Genes: YML059C [Komagataella_pastoris@Seq_3590]
   Evidence: PMID 22345606

42. LPC phospholipase B (16:1), ER membrane, EC 3.1.1.5
   H2O + 1-acylglycerophosphocholine (16:1) => H+ + palmitoleate + sn-glycero-3-phosphocholine  (endoplasmic reticulum membrane)
   Genes: YML059C [Komagataella_pastoris@Seq_3590]
   Evidence: PMID 22345606

43. cholinephosphotransferase (1-16:1, 2-16:1), ER membrane, EC 2.7.8.1, 2.7.8.2
   diglyceride (1-16:1, 2-16:1) + CDP-choline => H+ + CMP + phosphatidylcholine (1-16:1, 2-16:1)  (endoplasmic reticulum membrane)
   Genes: YNL130C [Komagataella_pastoris@Seq_4160]
   Evidence: PMID 22345606

44. 1-acyl-sn-glycerol-3-phosphate acyltransferase (1-16:1, 2-18:1), ER membrane, EC 2.3.1.23, 2.3.1.51
   oleoyl-CoA + 1-acyl-sn-glycerol 3-phosphate (16:1) => coenzyme A + phosphatidate (1-16:1, 2-18:1)  (endoplasmic reticulum membrane)
   Genes: YDL052C [Komagataella_pastoris@Seq_4552] or YOR175C [Komagataella_pastoris@Seq_3720]
   Evidence: PMID 22345606

45. PA phosphatase (1-16:1, 2-18:1), ER membrane, EC 3.1.3.4
   H2O + phosphatidate (1-16:1, 2-18:1) => phosphate + diglyceride (1-16:1, 2-18:1)  (endoplasmic reticulum membrane)
   Genes: YMR165C [Komagataella_pastoris@Seq_2409]
   Evidence: PMID 22345606

46. DAG kinase (1-16:1, 2-18:1), ER membrane, EC 2.7.1.174
   diglyceride (1-16:1, 2-18:1) + CTP => H+ + phosphatidate (1-16:1, 2-18:1) + CDP  (endoplasmic reticulum membrane)
   Genes: YOR311C [Komagataella_pastoris@Seq_798]
   Evidence: PMID 22345606

47. CDP-diacylglycerol synthase (1-16:1, 2-18:1), ER membrane, EC 2.7.7.41
   H+ + phosphatidate (1-16:1, 2-18:1) + CTP <=> diphosphate + CDP-diacylglycerol (1-16:1, 2-18:1)  (endoplasmic reticulum membrane)
   Genes: YBR029C [Komagataella_pastoris@Seq_791]
   Evidence: PMID 22345606

48. PS synthase (1-16:1, 2-18:1), ER membrane, EC 2.7.8.8
   CDP-diacylglycerol (1-16:1, 2-18:1) + L-serine => H+ + CMP + phosphatidyl-L-serine (1-16:1, 2-18:1)  (endoplasmic reticulum membrane)
   Genes: YER026C [Komagataella_pastoris@Seq_644]
   Evidence: PMID 22345606

49. ethanolaminephosphotransferase (1-16:1, 2-18:1), ER membrane, EC 2.7.8.1, 2.7.8.2
   diglyceride (1-16:1, 2-18:1) + CDP-ethanolamine => H+ + CMP + phosphatidylethanolamine (1-16:1, 2-18:1)  (endoplasmic reticulum membrane)
   Genes: YNL130C [Komagataella_pastoris@Seq_4160]
   Evidence: PMID 22345606

50. PE methyltransferase (1-16:1, 2-18:1), ER membrane, EC 2.1.1.17, 2.1.1.71
   S-adenosyl-L-methionine + phosphatidylethanolamine (1-16:1, 2-18:1) => H+ + S-adenosyl-L-homocysteine + phosphatidyl-N-methylethanolamine (1-16:1, 2-18:1)  (endoplasmic reticulum membrane)
   Genes: YGR157W [Komagataella_pastoris@Seq_1633] or YJR073C [Komagataella_pastoris@Seq_2660]
   Evidence: PMID 22345606

51. phosphatidyl-N-methylethanolamine methyltransferase (1-16:1, 2-18:1), ER membrane, EC 2.1.1.17, 2.1.1.71
   S-adenosyl-L-methionine + phosphatidyl-N-methylethanolamine (1-16:1, 2-18:1) => H+ + S-adenosyl-L-homocysteine + phosphatidyl-N,N-dimethylethanolamine (1-16:1, 2-18:1)  (endoplasmic reticulum membrane)
   Genes: YJR073C [Komagataella_pastoris@Seq_2660]
   Evidence: PMID 22345606

52. phosphatidyl-N,N-dimethylethanolamine methyltransferase (1-16:1, 2-18:1), ER membrane, EC 2.1.1.17, 2.1.1.71
   S-adenosyl-L-methionine + phosphatidyl-N,N-dimethylethanolamine (1-16:1, 2-18:1) => H+ + S-adenosyl-L-homocysteine + phosphatidylcholine (1-16:1, 2-18:1)  (endoplasmic reticulum membrane)
   Genes: YJR073C [Komagataella_pastoris@Seq_2660]
   Evidence: PMID 22345606

53. PC phospholipase B (1-16:1, 2-18:1), ER membrane, EC 3.1.1.5
   H2O + phosphatidylcholine (1-16:1, 2-18:1) => H+ + oleate + 1-acylglycerophosphocholine (16:1)  (endoplasmic reticulum membrane)
   Genes: YML059C [Komagataella_pastoris@Seq_3590]
   Evidence: PMID 22345606

54. cholinephosphotransferase (1-16:1, 2-18:1), ER membrane, EC 2.7.8.1, 2.7.8.2
   diglyceride (1-16:1, 2-18:1) + CDP-choline => H+ + CMP + phosphatidylcholine (1-16:1, 2-18:1)  (endoplasmic reticulum membrane)
   Genes: YNL130C [Komagataella_pastoris@Seq_4160]
   Evidence: PMID 22345606

55. glycerol-3-phosphate acyltransferase (18:0), ER membrane, EC 2.3.1.15, 2.3.1.42
   stearoyl-CoA + glycerol 3-phosphate => coenzyme A + 1-acyl-sn-glycerol 3-phosphate (18:0)  (endoplasmic reticulum membrane)
   Genes: YBL011W [Komagataella_pastoris@Seq_2817] or YBL011W [Komagataella_pastoris@Seq_3260]
   Evidence: PMID 22345606

56. 1-acyl-sn-glycerol-3-phosphate acyltransferase (1-18:0, 2-16:1), ER membrane, EC 2.3.1.23, 2.3.1.51
   palmitoleoyl-CoA(4-) + 1-acyl-sn-glycerol 3-phosphate (18:0) => coenzyme A + phosphatidate (1-18:0, 2-16:1)  (endoplasmic reticulum membrane)
   Genes: YOR175C [Komagataella_pastoris@Seq_3720]
   Evidence: PMID 22345606

57. PA phosphatase (1-18:0, 2-16:1), ER membrane, EC 3.1.3.4
   H2O + phosphatidate (1-18:0, 2-16:1) => phosphate + diglyceride (1-18:0, 2-16:1)  (endoplasmic reticulum membrane)
   Genes: YMR165C [Komagataella_pastoris@Seq_2409]
   Evidence: PMID 22345606

58. DAG kinase (1-18:0, 2-16:1), ER membrane, EC 2.7.1.174
   diglyceride (1-18:0, 2-16:1) + CTP => H+ + phosphatidate (1-18:0, 2-16:1) + CDP  (endoplasmic reticulum membrane)
   Genes: YOR311C [Komagataella_pastoris@Seq_798]
   Evidence: PMID 22345606

59. CDP-diacylglycerol synthase (1-18:0, 2-16:1), ER membrane, EC 2.7.7.41
   H+ + phosphatidate (1-18:0, 2-16:1) + CTP <=> diphosphate + CDP-diacylglycerol (1-18:0, 2-16:1)  (endoplasmic reticulum membrane)
   Genes: YBR029C [Komagataella_pastoris@Seq_791]
   Evidence: PMID 22345606

60. PS synthase (1-18:0, 2-16:1), ER membrane, EC 2.7.8.8
   CDP-diacylglycerol (1-18:0, 2-16:1) + L-serine => H+ + CMP + phosphatidyl-L-serine (1-18:0, 2-16:1)  (endoplasmic reticulum membrane)
   Genes: YER026C [Komagataella_pastoris@Seq_644]
   Evidence: PMID 22345606

61. ethanolaminephosphotransferase (1-18:0, 2-16:1), ER membrane, EC 2.7.8.1, 2.7.8.2
   diglyceride (1-18:0, 2-16:1) + CDP-ethanolamine => H+ + CMP + phosphatidylethanolamine (1-18:0, 2-16:1)  (endoplasmic reticulum membrane)
   Genes: YNL130C [Komagataella_pastoris@Seq_4160]
   Evidence: PMID 22345606

62. PE methyltransferase (1-18:0, 2-16:1), ER membrane, EC 2.1.1.17, 2.1.1.71
   S-adenosyl-L-methionine + phosphatidylethanolamine (1-18:0, 2-16:1) => H+ + S-adenosyl-L-homocysteine + phosphatidyl-N-methylethanolamine (1-18:0, 2-16:1)  (endoplasmic reticulum membrane)
   Genes: YGR157W [Komagataella_pastoris@Seq_1633] or YJR073C [Komagataella_pastoris@Seq_2660]
   Evidence: PMID 22345606

63. phosphatidyl-N-methylethanolamine methyltransferase (1-18:0, 2-16:1), ER membrane, EC 2.1.1.17, 2.1.1.71
   S-adenosyl-L-methionine + phosphatidyl-N-methylethanolamine (1-18:0, 2-16:1) => H+ + S-adenosyl-L-homocysteine + phosphatidyl-N,N-dimethylethanolamine (1-18:0, 2-16:1)  (endoplasmic reticulum membrane)
   Genes: YJR073C [Komagataella_pastoris@Seq_2660]
   Evidence: PMID 22345606

64. phosphatidyl-N,N-dimethylethanolamine methyltransferase (1-18:0, 2-16:1), ER membrane, EC 2.1.1.17, 2.1.1.71
   S-adenosyl-L-methionine + phosphatidyl-N,N-dimethylethanolamine (1-18:0, 2-16:1) => H+ + S-adenosyl-L-homocysteine + phosphatidylcholine (1-18:0, 2-16:1)  (endoplasmic reticulum membrane)
   Genes: YJR073C [Komagataella_pastoris@Seq_2660]
   Evidence: PMID 22345606

65. PC phospholipase B (1-18:0, 2-16:1), ER membrane, EC 3.1.1.5
   H2O + phosphatidylcholine (1-18:0, 2-16:1) => H+ + palmitoleate + 1-acylglycerophosphocholine (18:0)  (endoplasmic reticulum membrane)
   Genes: YML059C [Komagataella_pastoris@Seq_3590]
   Evidence: PMID 22345606

66. LPC phospholipase B (18:0), ER membrane, EC 3.1.1.5
   H2O + 1-acylglycerophosphocholine (18:0) => H+ + stearate + sn-glycero-3-phosphocholine  (endoplasmic reticulum membrane)
   Genes: YML059C [Komagataella_pastoris@Seq_3590]
   Evidence: PMID 22345606

67. cholinephosphotransferase (1-18:0, 2-16:1), ER membrane, EC 2.7.8.1, 2.7.8.2
   diglyceride (1-18:0, 2-16:1) + CDP-choline => H+ + CMP + phosphatidylcholine (1-18:0, 2-16:1)  (endoplasmic reticulum membrane)
   Genes: YNL130C [Komagataella_pastoris@Seq_4160]
   Evidence: PMID 22345606

68. 1-acyl-sn-glycerol-3-phosphate acyltransferase (1-18:0, 2-18:1), ER membrane, EC 2.3.1.23, 2.3.1.51
   oleoyl-CoA + 1-acyl-sn-glycerol 3-phosphate (18:0) => coenzyme A + phosphatidate (1-18:0, 2-18:1)  (endoplasmic reticulum membrane)
   Genes: YDL052C [Komagataella_pastoris@Seq_4552] or YOR175C [Komagataella_pastoris@Seq_3720]
   Evidence: PMID 22345606

69. PA phosphatase (1-18:0, 2-18:1), ER membrane, EC 3.1.3.4
   H2O + phosphatidate (1-18:0, 2-18:1) => phosphate + diglyceride (1-18:0, 2-18:1)  (endoplasmic reticulum membrane)
   Genes: YMR165C [Komagataella_pastoris@Seq_2409]
   Evidence: PMID 22345606

70. DAG kinase (1-18:0, 2-18:1), ER membrane, EC 2.7.1.174
   diglyceride (1-18:0, 2-18:1) + CTP => H+ + phosphatidate (1-18:0, 2-18:1) + CDP  (endoplasmic reticulum membrane)
   Genes: YOR311C [Komagataella_pastoris@Seq_798]
   Evidence: PMID 22345606

71. CDP-diacylglycerol synthase (1-18:0, 2-18:1), ER membrane, EC 2.7.7.41
   H+ + phosphatidate (1-18:0, 2-18:1) + CTP <=> diphosphate + CDP-diacylglycerol (1-18:0, 2-18:1)  (endoplasmic reticulum membrane)
   Genes: YBR029C [Komagataella_pastoris@Seq_791]
   Evidence: PMID 22345606

72. PS synthase (1-18:0, 2-18:1), ER membrane, EC 2.7.8.8
   CDP-diacylglycerol (1-18:0, 2-18:1) + L-serine => H+ + CMP + phosphatidyl-L-serine (1-18:0, 2-18:1)  (endoplasmic reticulum membrane)
   Genes: YER026C [Komagataella_pastoris@Seq_644]
   Evidence: PMID 22345606

73. ethanolaminephosphotransferase (1-18:0, 2-18:1), ER membrane, EC 2.7.8.1, 2.7.8.2
   diglyceride (1-18:0, 2-18:1) + CDP-ethanolamine => H+ + CMP + phosphatidylethanolamine (1-18:0, 2-18:1)  (endoplasmic reticulum membrane)
   Genes: YNL130C [Komagataella_pastoris@Seq_4160]
   Evidence: PMID 22345606

74. PE methyltransferase (1-18:0, 2-18:1), ER membrane, EC 2.1.1.17, 2.1.1.71
   S-adenosyl-L-methionine + phosphatidylethanolamine (1-18:0, 2-18:1) => H+ + S-adenosyl-L-homocysteine + phosphatidyl-N-methylethanolamine (1-18:0, 2-18:1)  (endoplasmic reticulum membrane)
   Genes: YGR157W [Komagataella_pastoris@Seq_1633] or YJR073C [Komagataella_pastoris@Seq_2660]
   Evidence: PMID 22345606

75. phosphatidyl-N-methylethanolamine methyltransferase (1-18:0, 2-18:1), ER membrane, EC 2.1.1.17, 2.1.1.71
   S-adenosyl-L-methionine + phosphatidyl-N-methylethanolamine (1-18:0, 2-18:1) => H+ + S-adenosyl-L-homocysteine + phosphatidyl-N,N-dimethylethanolamine (1-18:0, 2-18:1)  (endoplasmic reticulum membrane)
   Genes: YJR073C [Komagataella_pastoris@Seq_2660]
   Evidence: PMID 22345606

76. phosphatidyl-N,N-dimethylethanolamine methyltransferase (1-18:0, 2-18:1), ER membrane, EC 2.1.1.17, 2.1.1.71
   S-adenosyl-L-methionine + phosphatidyl-N,N-dimethylethanolamine (1-18:0, 2-18:1) => H+ + S-adenosyl-L-homocysteine + phosphatidylcholine (1-18:0, 2-18:1)  (endoplasmic reticulum membrane)
   Genes: YJR073C [Komagataella_pastoris@Seq_2660]
   Evidence: PMID 22345606

77. PC phospholipase B (1-18:0, 2-18:1), ER membrane, EC 3.1.1.5
   H2O + phosphatidylcholine (1-18:0, 2-18:1) => H+ + oleate + 1-acylglycerophosphocholine (18:0)  (endoplasmic reticulum membrane)
   Genes: YML059C [Komagataella_pastoris@Seq_3590]
   Evidence: PMID 22345606

78. cholinephosphotransferase (1-18:0, 2-18:1), ER membrane, EC 2.7.8.1, 2.7.8.2
   diglyceride (1-18:0, 2-18:1) + CDP-choline => H+ + CMP + phosphatidylcholine (1-18:0, 2-18:1)  (endoplasmic reticulum membrane)
   Genes: YNL130C [Komagataella_pastoris@Seq_4160]
   Evidence: PMID 22345606

79. glycerol-3-phosphate acyltransferase (18:1), ER membrane, EC 2.3.1.15, 2.3.1.42
   oleoyl-CoA + glycerol 3-phosphate => coenzyme A + 1-acyl-sn-glycerol 3-phosphate (18:1)  (endoplasmic reticulum membrane)
   Genes: YBL011W [Komagataella_pastoris@Seq_2817] or YBL011W [Komagataella_pastoris@Seq_3260]
   Evidence: PMID 22345606

80. 1-acyl-sn-glycerol-3-phosphate acyltransferase (1-18:1, 2-16:1), ER membrane, EC 2.3.1.23, 2.3.1.51
   palmitoleoyl-CoA(4-) + 1-acyl-sn-glycerol 3-phosphate (18:1) => coenzyme A + phosphatidate (1-18:1, 2-16:1)  (endoplasmic reticulum membrane)
   Genes: YOR175C [Komagataella_pastoris@Seq_3720]
   Evidence: PMID 22345606

81. PA phosphatase (1-18:1, 2-16:1), ER membrane, EC 3.1.3.4
   H2O + phosphatidate (1-18:1, 2-16:1) => phosphate + diglyceride (1-18:1, 2-16:1)  (endoplasmic reticulum membrane)
   Genes: YMR165C [Komagataella_pastoris@Seq_2409]
   Evidence: PMID 22345606

82. DAG kinase (1-18:1, 2-16:1), ER membrane, EC 2.7.1.174
   diglyceride (1-18:1, 2-16:1) + CTP => H+ + phosphatidate (1-18:1, 2-16:1) + CDP  (endoplasmic reticulum membrane)
   Genes: YOR311C [Komagataella_pastoris@Seq_798]
   Evidence: PMID 22345606

83. CDP-diacylglycerol synthase (1-18:1, 2-16:1), ER membrane, EC 2.7.7.41
   H+ + phosphatidate (1-18:1, 2-16:1) + CTP <=> diphosphate + CDP-diacylglycerol (1-18:1, 2-16:1)  (endoplasmic reticulum membrane)
   Genes: YBR029C [Komagataella_pastoris@Seq_791]
   Evidence: PMID 22345606

84. PS synthase (1-18:1, 2-16:1), ER membrane, EC 2.7.8.8
   CDP-diacylglycerol (1-18:1, 2-16:1) + L-serine => H+ + CMP + phosphatidyl-L-serine (1-18:1, 2-16:1)  (endoplasmic reticulum membrane)
   Genes: YER026C [Komagataella_pastoris@Seq_644]
   Evidence: PMID 22345606

85. ethanolaminephosphotransferase (1-18:1, 2-16:1), ER membrane, EC 2.7.8.1, 2.7.8.2
   diglyceride (1-18:1, 2-16:1) + CDP-ethanolamine => H+ + CMP + phosphatidylethanolamine (1-18:1, 2-16:1)  (endoplasmic reticulum membrane)
   Genes: YNL130C [Komagataella_pastoris@Seq_4160]
   Evidence: PMID 22345606

86. PE methyltransferase (1-18:1, 2-16:1), ER membrane, EC 2.1.1.17, 2.1.1.71
   S-adenosyl-L-methionine + phosphatidylethanolamine (1-18:1, 2-16:1) => H+ + S-adenosyl-L-homocysteine + phosphatidyl-N-methylethanolamine (1-18:1, 2-16:1)  (endoplasmic reticulum membrane)
   Genes: YGR157W [Komagataella_pastoris@Seq_1633] or YJR073C [Komagataella_pastoris@Seq_2660]
   Evidence: PMID 22345606

87. phosphatidyl-N-methylethanolamine methyltransferase (1-18:1, 2-16:1), ER membrane, EC 2.1.1.17, 2.1.1.71
   S-adenosyl-L-methionine + phosphatidyl-N-methylethanolamine (1-18:1, 2-16:1) => H+ + S-adenosyl-L-homocysteine + phosphatidyl-N,N-dimethylethanolamine (1-18:1, 2-16:1)  (endoplasmic reticulum membrane)
   Genes: YJR073C [Komagataella_pastoris@Seq_2660]
   Evidence: PMID 22345606

88. phosphatidyl-N,N-dimethylethanolamine methyltransferase (1-18:1, 2-16:1), ER membrane, EC 2.1.1.17, 2.1.1.71
   S-adenosyl-L-methionine + phosphatidyl-N,N-dimethylethanolamine (1-18:1, 2-16:1) => H+ + S-adenosyl-L-homocysteine + phosphatidylcholine (1-18:1, 2-16:1)  (endoplasmic reticulum membrane)
   Genes: YJR073C [Komagataella_pastoris@Seq_2660]
   Evidence: PMID 22345606

89. PC phospholipase B (1-18:1, 2-16:1), ER membrane, EC 3.1.1.5
   H2O + phosphatidylcholine (1-18:1, 2-16:1) => H+ + palmitoleate + 1-acylglycerophosphocholine (18:1)  (endoplasmic reticulum membrane)
   Genes: YML059C [Komagataella_pastoris@Seq_3590]
   Evidence: PMID 22345606

90. LPC phospholipase B (18:1), ER membrane, EC 3.1.1.5
   H2O + 1-acylglycerophosphocholine (18:1) => H+ + oleate + sn-glycero-3-phosphocholine  (endoplasmic reticulum membrane)
   Genes: YML059C [Komagataella_pastoris@Seq_3590]
   Evidence: PMID 22345606

91. cholinephosphotransferase (1-18:1, 2-16:1), ER membrane, EC 2.7.8.1, 2.7.8.2
   diglyceride (1-18:1, 2-16:1) + CDP-choline => H+ + CMP + phosphatidylcholine (1-18:1, 2-16:1)  (endoplasmic reticulum membrane)
   Genes: YNL130C [Komagataella_pastoris@Seq_4160]
   Evidence: PMID 22345606

92. 1-acyl-sn-glycerol-3-phosphate acyltransferase (1-18:1, 2-18:1), ER membrane, EC 2.3.1.23, 2.3.1.51
   oleoyl-CoA + 1-acyl-sn-glycerol 3-phosphate (18:1) => coenzyme A + phosphatidate (1-18:1, 2-18:1)  (endoplasmic reticulum membrane)
   Genes: YDL052C [Komagataella_pastoris@Seq_4552] or YOR175C [Komagataella_pastoris@Seq_3720]
   Evidence: PMID 22345606

93. PA phosphatase (1-18:1, 2-18:1), ER membrane, EC 3.1.3.4
   H2O + phosphatidate (1-18:1, 2-18:1) => phosphate + diglyceride (1-18:1, 2-18:1)  (endoplasmic reticulum membrane)
   Genes: YMR165C [Komagataella_pastoris@Seq_2409]
   Evidence: PMID 22345606

94. DAG kinase (1-18:1, 2-18:1), ER membrane, EC 2.7.1.174
   diglyceride (1-18:1, 2-18:1) + CTP => H+ + phosphatidate (1-18:1, 2-18:1) + CDP  (endoplasmic reticulum membrane)
   Genes: YOR311C [Komagataella_pastoris@Seq_798]
   Evidence: PMID 22345606

95. CDP-diacylglycerol synthase (1-18:1, 2-18:1), ER membrane, EC 2.7.7.41
   H+ + phosphatidate (1-18:1, 2-18:1) + CTP <=> diphosphate + CDP-diacylglycerol (1-18:1, 2-18:1)  (endoplasmic reticulum membrane)
   Genes: YBR029C [Komagataella_pastoris@Seq_791]
   Evidence: PMID 22345606

96. PS synthase (1-18:1, 2-18:1), ER membrane, EC 2.7.8.8
   CDP-diacylglycerol (1-18:1, 2-18:1) + L-serine => H+ + CMP + phosphatidyl-L-serine (1-18:1, 2-18:1)  (endoplasmic reticulum membrane)
   Genes: YER026C [Komagataella_pastoris@Seq_644]
   Evidence: PMID 22345606

97. ethanolaminephosphotransferase (1-18:1, 2-18:1), ER membrane, EC 2.7.8.1, 2.7.8.2
   diglyceride (1-18:1, 2-18:1) + CDP-ethanolamine => H+ + CMP + phosphatidylethanolamine (1-18:1, 2-18:1)  (endoplasmic reticulum membrane)
   Genes: YNL130C [Komagataella_pastoris@Seq_4160]
   Evidence: PMID 22345606

98. PE methyltransferase (1-18:1, 2-18:1), ER membrane, EC 2.1.1.17, 2.1.1.71
   S-adenosyl-L-methionine + phosphatidylethanolamine (1-18:1, 2-18:1) => H+ + S-adenosyl-L-homocysteine + phosphatidyl-N-methylethanolamine (1-18:1, 2-18:1)  (endoplasmic reticulum membrane)
   Genes: YGR157W [Komagataella_pastoris@Seq_1633] or YJR073C [Komagataella_pastoris@Seq_2660]
   Evidence: PMID 22345606

99. phosphatidyl-N-methylethanolamine methyltransferase (1-18:1, 2-18:1), ER membrane, EC 2.1.1.17, 2.1.1.71
   S-adenosyl-L-methionine + phosphatidyl-N-methylethanolamine (1-18:1, 2-18:1) => H+ + S-adenosyl-L-homocysteine + phosphatidyl-N,N-dimethylethanolamine (1-18:1, 2-18:1)  (endoplasmic reticulum membrane)
   Genes: YJR073C [Komagataella_pastoris@Seq_2660]
   Evidence: PMID 22345606

100. phosphatidyl-N,N-dimethylethanolamine methyltransferase (1-18:1, 2-18:1), ER membrane, EC 2.1.1.17, 2.1.1.71
   S-adenosyl-L-methionine + phosphatidyl-N,N-dimethylethanolamine (1-18:1, 2-18:1) => H+ + S-adenosyl-L-homocysteine + phosphatidylcholine (1-18:1, 2-18:1)  (endoplasmic reticulum membrane)
   Genes: YJR073C [Komagataella_pastoris@Seq_2660]
   Evidence: PMID 22345606

101. PC phospholipase B (1-18:1, 2-18:1), ER membrane, EC 3.1.1.5
   H2O + phosphatidylcholine (1-18:1, 2-18:1) => H+ + oleate + 1-acylglycerophosphocholine (18:1)  (endoplasmic reticulum membrane)
   Genes: YML059C [Komagataella_pastoris@Seq_3590]
   Evidence: PMID 22345606

102. cholinephosphotransferase (1-18:1, 2-18:1), ER membrane, EC 2.7.8.1, 2.7.8.2
   diglyceride (1-18:1, 2-18:1) + CDP-choline => H+ + CMP + phosphatidylcholine (1-18:1, 2-18:1)  (endoplasmic reticulum membrane)
   Genes: YNL130C [Komagataella_pastoris@Seq_4160]
   Evidence: PMID 22345606

103. dihydroxyacetone phosphate acyltransferase (16:0), ER membrane, EC 2.3.1.15, 2.3.1.42
   palmitoyl-CoA + dihydroxyacetone phosphate => coenzyme A + acylglycerone phosphate (16:0)  (endoplasmic reticulum membrane)
   Genes: YBL011W [Komagataella_pastoris@Seq_2817] or YBL011W [Komagataella_pastoris@Seq_3260]
   Evidence: PMID 22345606

104. acyl dhap reductase (16:0), ER membrane, EC 1.1.1.101
   H+ + NADPH + acylglycerone phosphate (16:0) => NADP(+) + 1-acyl-sn-glycerol 3-phosphate (16:0)  (endoplasmic reticulum membrane)
   Genes: YIL124W [Komagataella_pastoris@Seq_2148]
   Evidence: PMID 22345606

105. dihydroxyacetone phosphate acyltransferase (16:1), ER membrane, EC 2.3.1.15, 2.3.1.42
   palmitoleoyl-CoA(4-) + dihydroxyacetone phosphate => coenzyme A + acylglycerone phosphate (16:1)  (endoplasmic reticulum membrane)
   Genes: YBL011W [Komagataella_pastoris@Seq_2817] or YBL011W [Komagataella_pastoris@Seq_3260]
   Evidence: PMID 22345606

106. acyl dhap reductase (16:1), ER membrane, EC 1.1.1.101
   H+ + NADPH + acylglycerone phosphate (16:1) => NADP(+) + 1-acyl-sn-glycerol 3-phosphate (16:1)  (endoplasmic reticulum membrane)
   Genes: YIL124W [Komagataella_pastoris@Seq_2148]
   Evidence: PMID 22345606

107. dihydroxyacetone phosphate acyltransferase (18:0), ER membrane, EC 2.3.1.15, 2.3.1.42
   stearoyl-CoA + dihydroxyacetone phosphate => coenzyme A + acylglycerone phosphate (18:0)  (endoplasmic reticulum membrane)
   Genes: YBL011W [Komagataella_pastoris@Seq_2817] or YBL011W [Komagataella_pastoris@Seq_3260]
   Evidence: PMID 22345606

108. acyl dhap reductase (18:0), ER membrane, EC 1.1.1.101
   H+ + NADPH + acylglycerone phosphate (18:0) => NADP(+) + 1-acyl-sn-glycerol 3-phosphate (18:0)  (endoplasmic reticulum membrane)
   Genes: YIL124W [Komagataella_pastoris@Seq_2148]
   Evidence: PMID 22345606

109. dihydroxyacetone phosphate acyltransferase (18:1), ER membrane, EC 2.3.1.15, 2.3.1.42
   oleoyl-CoA + dihydroxyacetone phosphate => coenzyme A + acylglycerone phosphate (18:1)  (endoplasmic reticulum membrane)
   Genes: YBL011W [Komagataella_pastoris@Seq_2817] or YBL011W [Komagataella_pastoris@Seq_3260]
   Evidence: PMID 22345606

110. acyl dhap reductase (18:1), ER membrane, EC 1.1.1.101
   H+ + NADPH + acylglycerone phosphate (18:1) => NADP(+) + 1-acyl-sn-glycerol 3-phosphate (18:1)  (endoplasmic reticulum membrane)
   Genes: YIL124W [Komagataella_pastoris@Seq_2148]
   Evidence: PMID 22345606

111. glycerol-3-phosphate acyltransferase (16:0), lipid particle, EC 2.3.1.15, 2.3.1.42
   glycerol 3-phosphate + palmitoyl-CoA => coenzyme A + 1-acyl-sn-glycerol 3-phosphate (16:0)  (lipid particle)
   Genes: YBL011W [Komagataella_pastoris@Seq_2817] or YBL011W [Komagataella_pastoris@Seq_3260]
   Evidence: PMID 22345606

112. 1-acyl-sn-glycerol-3-phosphate acyltransferase (1-16:0, 2-18:1), lipid particle, EC 2.3.1.51, 3.1.1.3
   oleoyl-CoA + 1-acyl-sn-glycerol 3-phosphate (16:0) => coenzyme A + phosphatidate (1-16:0, 2-18:1)  (lipid particle)
   Genes: YDL052C [Komagataella_pastoris@Seq_4552] or YKR089C [Komagataella_pastoris@Seq_4357]
   Evidence: PMID 22345606

113. glycerol-3-phosphate acyltransferase (16:1), lipid particle, EC 2.3.1.15, 2.3.1.42
   glycerol 3-phosphate + palmitoleoyl-CoA(4-) => coenzyme A + 1-acyl-sn-glycerol 3-phosphate (16:1)  (lipid particle)
   Genes: YBL011W [Komagataella_pastoris@Seq_2817] or YBL011W [Komagataella_pastoris@Seq_3260]
   Evidence: PMID 22345606

114. 1-acyl-sn-glycerol-3-phosphate acyltransferase (1-16:1, 2-18:1), lipid particle, EC 2.3.1.51, 3.1.1.3
   oleoyl-CoA + 1-acyl-sn-glycerol 3-phosphate (16:1) => coenzyme A + phosphatidate (1-16:1, 2-18:1)  (lipid particle)
   Genes: YDL052C [Komagataella_pastoris@Seq_4552] or YKR089C [Komagataella_pastoris@Seq_4357]
   Evidence: PMID 22345606

115. glycerol-3-phosphate acyltransferase (18:0), lipid particle, EC 2.3.1.15, 2.3.1.42
   glycerol 3-phosphate + stearoyl-CoA => coenzyme A + 1-acyl-sn-glycerol 3-phosphate (18:0)  (lipid particle)
   Genes: YBL011W [Komagataella_pastoris@Seq_2817] or YBL011W [Komagataella_pastoris@Seq_3260]
   Evidence: PMID 22345606

116. 1-acyl-sn-glycerol-3-phosphate acyltransferase (1-18:0, 2-18:1), lipid particle, EC 2.3.1.51, 3.1.1.3
   oleoyl-CoA + 1-acyl-sn-glycerol 3-phosphate (18:0) => coenzyme A + phosphatidate (1-18:0, 2-18:1)  (lipid particle)
   Genes: YDL052C [Komagataella_pastoris@Seq_4552] or YKR089C [Komagataella_pastoris@Seq_4357]
   Evidence: PMID 22345606

117. glycerol-3-phosphate acyltransferase (18:1), lipid particle, EC 2.3.1.15, 2.3.1.42
   glycerol 3-phosphate + oleoyl-CoA => coenzyme A + 1-acyl-sn-glycerol 3-phosphate (18:1)  (lipid particle)
   Genes: YBL011W [Komagataella_pastoris@Seq_2817] or YBL011W [Komagataella_pastoris@Seq_3260]
   Evidence: PMID 22345606

118. 1-acyl-sn-glycerol-3-phosphate acyltransferase (1-18:1, 2-18:1), lipid particle, EC 2.3.1.51, 3.1.1.3
   oleoyl-CoA + 1-acyl-sn-glycerol 3-phosphate (18:1) => coenzyme A + phosphatidate (1-18:1, 2-18:1)  (lipid particle)
   Genes: YDL052C [Komagataella_pastoris@Seq_4552] or YKR089C [Komagataella_pastoris@Seq_4357]
   Evidence: PMID 22345606

119. dihydroxyacetone phosphate acyltransferase (16:0), lipid particle, EC 2.3.1.15, 2.3.1.42
   dihydroxyacetone phosphate + palmitoyl-CoA => coenzyme A + acylglycerone phosphate (16:0)  (lipid particle)
   Genes: YBL011W [Komagataella_pastoris@Seq_2817] or YBL011W [Komagataella_pastoris@Seq_3260]
   Evidence: PMID 22345606

120. acyl dhap reductase (16:0), lipid particle, EC 1.1.1.101
   H+ + acylglycerone phosphate (16:0) + NADPH => 1-acyl-sn-glycerol 3-phosphate (16:0) + NADP(+)  (lipid particle)
   Genes: YIL124W [Komagataella_pastoris@Seq_2148]
   Evidence: PMID 22345606

121. dihydroxyacetone phosphate acyltransferase (16:1), lipid particle, EC 2.3.1.15, 2.3.1.42
   dihydroxyacetone phosphate + palmitoleoyl-CoA(4-) => coenzyme A + acylglycerone phosphate (16:1)  (lipid particle)
   Genes: YBL011W [Komagataella_pastoris@Seq_2817] or YBL011W [Komagataella_pastoris@Seq_3260]
   Evidence: PMID 22345606

Subsystem: Glycerophospholipid metabolism